Cardiolipin Biosynthesis CL(a-15:0/i-16:0/i-19:0/i-19:0) (SMP0441677)

Organism: Homo sapiens
Category: Metabolite Pathway / Metabolic

Description
Cardiolipin (CL) is an important component of the inner mitochondrial membrane where it constitutes about 20% of the total lipid composition. It is essential for the optimal function of numerous enzymes that are involved in mitochondrial energy metabolism (Wikipedia). Cardiolipin biosynthesis occurs mainly in the mitochondria, but there also exists an alternative synthesis route for CDP-diacylglycerol that takes place in the endoplasmic reticulum. This second route may supplement this pathway. All membrane-localized enzymes are coloured dark green in the image. First, dihydroxyacetone phosphate (or glycerone phosphate) from glycolysis is used by the cytosolic enzyme glycerol-3-phosphate dehydrogenase [NAD(+)] to synthesize sn-glycerol 3-phosphate. Second, the mitochondrial outer membrane enzyme glycerol-3-phosphate acyltransferase esterifies an acyl-group to the sn-1 position of sn-glycerol 3-phosphate to form 1-acyl-sn-glycerol 3-phosphate (lysophosphatidic acid or LPA). Third, the enzyme 1-acyl-sn-glycerol-3-phosphate acyltransferase converts LPA into phosphatidic acid (PA or 1,2-diacyl-sn-glycerol 3-phosphate) by esterifying an acyl-group to the sn-2 position of the glycerol backbone. PA is then transferred to the inner mitochondrial membrane to continue cardiolipin synthesis. Fourth, magnesium-dependent phosphatidate cytidylyltransferase catalyzes the conversion of PA into CDP-diacylglycerol. Fifth, CDP-diacylglycerol--glycerol-3-phosphate 3-phosphatidyltransferase synthesizes phosphatidylglycerophosphate (PGP). Sixth, phosphatidylglycerophosphatase and protein-tyrosine phosphatase dephosphorylates PGP to form phosphatidylglycerol (PG). Last, cardiolipin synthase catalyzes the synthesis of cardiolipin by transferring a phosphatidyl group from a second CDP-diacylglycerol to PG. It requires a divalent metal cation cofactor.

References
PMID 16678169, PMID 21173190, PMID 22409430, PMID 16460752, PMID 24549054, PMID 7772607, PMID 14702039, PMID 17974005